Transport in Saccharomyces cerevisiae S288C (part 16 of 26)
Subsystem of Model Exported from COBRA Toolbox (hongzhonglu/large_scale_yeast_proteomics_analysis), a genome-scale metabolic model of Saccharomyces cerevisiae S288C. It holds 3822 reactions and 554 genes.
The model file names no subsystems; reactions are grouped by the subsystem or pathway that their identifiers have in BiGG, VMH, KEGG or MetaCyc, so a group may be only a fragment of its pathway.

1887. MLCL (2-18:1, 3-16:1, 4-18:1):PC (1-16:1, 2-18:1) acyltransferase, mitochondrial membrane
   monolysocardiolipin (2-18:1, 3-16:1, 4-18:1) [mitochondrial membrane] + phosphatidylcholine (1-16:1, 2-18:1) [mitochondrial membrane] + 0.000305205 YPR140W [cytoplasm] -> 1-acylglycerophosphocholine (16:1) [mitochondrial membrane] + cardiolipin (1-18:1, 2-18:1, 3-16:1, 4-18:1) [mitochondrial membrane]
   Genes: TAZ1 [YPR140W]

1888. MLCL (1-16:0, 2-16:1, 4-16:1):PC (1-16:1, 2-18:1) acyltransferase, mitochondrial membrane
   monolysocardiolipin (1-16:0, 2-16:1, 4-16:1) [mitochondrial membrane] + phosphatidylcholine (1-16:1, 2-18:1) [mitochondrial membrane] + 0.000239627 YPR140W [cytoplasm] -> cardiolipin (1-16:0, 2-16:1, 3-18:1, 4-16:1) [mitochondrial membrane] + 1-acylglycerophosphocholine (16:1) [mitochondrial membrane]
   Genes: TAZ1 [YPR140W]

1889. MLCL (1-16:0, 2-16:1, 4-18:1):PC (1-16:1, 2-18:1) acyltransferase, mitochondrial membrane
   monolysocardiolipin (1-16:0, 2-16:1, 4-18:1) [mitochondrial membrane] + phosphatidylcholine (1-16:1, 2-18:1) [mitochondrial membrane] + 0.000391474 YPR140W [cytoplasm] -> 1-acylglycerophosphocholine (16:1) [mitochondrial membrane] + cardiolipin (1-16:0, 2-16:1, 3-18:1, 4-18:1) [mitochondrial membrane]
   Genes: TAZ1 [YPR140W]

1890. MLCL (1-16:1, 2-16:1, 4-18:1):PC (1-16:1, 2-18:1) acyltransferase, mitochondrial membrane
   monolysocardiolipin (1-16:1, 2-16:1, 4-18:1) [mitochondrial membrane] + phosphatidylcholine (1-16:1, 2-18:1) [mitochondrial membrane] + 0.000114626 YPR140W [cytoplasm] -> 1-acylglycerophosphocholine (16:1) [mitochondrial membrane] + cardiolipin (1-16:1, 2-16:1, 3-18:1, 4-18:1) [mitochondrial membrane]
   Genes: TAZ1 [YPR140W]

1891. MLCL (1-18:0, 2-16:1, 4-16:1):PC (1-16:1, 2-18:1) acyltransferase, mitochondrial membrane
   monolysocardiolipin (1-18:0, 2-16:1, 4-16:1) [mitochondrial membrane] + phosphatidylcholine (1-16:1, 2-18:1) [mitochondrial membrane] + 5.82553e-05 YPR140W [cytoplasm] -> cardiolipin (1-18:0, 2-16:1, 3-18:1, 4-16:1) [mitochondrial membrane] + 1-acylglycerophosphocholine (16:1) [mitochondrial membrane]
   Genes: TAZ1 [YPR140W]

1892. MLCL (1-18:0, 2-16:1, 4-18:1):PC (1-16:1, 2-18:1) acyltransferase, mitochondrial membrane
   monolysocardiolipin (1-18:0, 2-16:1, 4-18:1) [mitochondrial membrane] + phosphatidylcholine (1-16:1, 2-18:1) [mitochondrial membrane] + 4.06964e-05 YPR140W [cytoplasm] -> 1-acylglycerophosphocholine (16:1) [mitochondrial membrane] + cardiolipin (1-18:0, 2-16:1, 3-18:1, 4-18:1) [mitochondrial membrane]
   Genes: TAZ1 [YPR140W]

1893. MLCL (1-18:1, 2-16:1, 4-16:1):PC (1-16:1, 2-18:1) acyltransferase, mitochondrial membrane
   monolysocardiolipin (1-18:1, 2-16:1, 4-16:1) [mitochondrial membrane] + phosphatidylcholine (1-16:1, 2-18:1) [mitochondrial membrane] + 0.000160899 YPR140W [cytoplasm] -> cardiolipin (1-18:1, 2-16:1, 3-18:1, 4-16:1) [mitochondrial membrane] + 1-acylglycerophosphocholine (16:1) [mitochondrial membrane]
   Genes: TAZ1 [YPR140W]

1894. MLCL (1-18:1, 2-16:1, 4-18:1):PC (1-16:1, 2-18:1) acyltransferase, mitochondrial membrane
   monolysocardiolipin (1-18:1, 2-16:1, 4-18:1) [mitochondrial membrane] + phosphatidylcholine (1-16:1, 2-18:1) [mitochondrial membrane] + 0.000160453 YPR140W [cytoplasm] -> 1-acylglycerophosphocholine (16:1) [mitochondrial membrane] + cardiolipin (1-18:1, 2-16:1, 3-18:1, 4-18:1) [mitochondrial membrane]
   Genes: TAZ1 [YPR140W]

1895. MLCL (1-16:0, 2-18:1, 4-16:1):PC (1-16:1, 2-18:1) acyltransferase, mitochondrial membrane
   monolysocardiolipin (1-16:0, 2-18:1, 4-16:1) [mitochondrial membrane] + phosphatidylcholine (1-16:1, 2-18:1) [mitochondrial membrane] + 0.000120116 YPR140W [cytoplasm] -> cardiolipin (1-16:0, 2-18:1, 3-18:1, 4-16:1) [mitochondrial membrane] + 1-acylglycerophosphocholine (16:1) [mitochondrial membrane]
   Genes: TAZ1 [YPR140W]

1896. MLCL (1-16:0, 2-18:1, 4-18:1):PC (1-16:1, 2-18:1) acyltransferase, mitochondrial membrane
   monolysocardiolipin (1-16:0, 2-18:1, 4-18:1) [mitochondrial membrane] + phosphatidylcholine (1-16:1, 2-18:1) [mitochondrial membrane] + 0.000163213 YPR140W [cytoplasm] -> 1-acylglycerophosphocholine (16:1) [mitochondrial membrane] + cardiolipin (1-16:0, 2-18:1, 3-18:1, 4-18:1) [mitochondrial membrane]
   Genes: TAZ1 [YPR140W]

1897. MLCL (1-16:1, 2-18:1, 4-16:1):PC (1-16:1, 2-18:1) acyltransferase, mitochondrial membrane
   monolysocardiolipin (1-16:1, 2-18:1, 4-16:1) [mitochondrial membrane] + phosphatidylcholine (1-16:1, 2-18:1) [mitochondrial membrane] + 0.000195357 YPR140W [cytoplasm] -> cardiolipin (1-16:1, 2-18:1, 3-18:1, 4-16:1) [mitochondrial membrane] + 1-acylglycerophosphocholine (16:1) [mitochondrial membrane]
   Genes: TAZ1 [YPR140W]

1898. MLCL (1-16:1, 2-18:1, 4-18:1):PC (1-16:1, 2-18:1) acyltransferase, mitochondrial membrane
   monolysocardiolipin (1-16:1, 2-18:1, 4-18:1) [mitochondrial membrane] + phosphatidylcholine (1-16:1, 2-18:1) [mitochondrial membrane] + 0.00112041 YPR140W [cytoplasm] -> 1-acylglycerophosphocholine (16:1) [mitochondrial membrane] + cardiolipin (1-16:1, 2-18:1, 3-18:1, 4-18:1) [mitochondrial membrane]
   Genes: TAZ1 [YPR140W]

1899. phosphatidylcholine (1-16:1, 2-18:1) transport, ER membrane-cell envelope
   phosphatidylcholine (1-16:1, 2-18:1) [endoplasmic reticulum membrane] <-> phosphatidylcholine (1-16:1, 2-18:1) [cell envelope]

1900. PC phospholipase B (1-16:1, 2-18:1), cell envelope
   H2O [cell envelope] + phosphatidylcholine (1-16:1, 2-18:1) [cell envelope] + 1.06225e-06 YMR008C [cytoplasm] -> H+ [cell envelope] + 1-acylglycerophosphocholine (16:1) [cell envelope] + oleate [cell envelope]
   Genes: PLB1 [YMR008C]

1901. PC phospholipase D (1-16:1, 2-18:1), cell envelope
   H+ [cell envelope] + H2O [cell envelope] + phosphatidylcholine (1-16:1, 2-18:1) [cell envelope] + 2.83044e-05 YKR031C [cytoplasm] -> choline [cell envelope] + phosphatidate (1-16:1, 2-18:1) [cell envelope]
   Genes: SPO14 [YKR031C]

1902. PC phospholipase B (1-18:1, 2-18:1), ER membrane
   H2O [endoplasmic reticulum membrane] + phosphatidylcholine (1-18:1, 2-18:1) [endoplasmic reticulum membrane] + 9.00682e-05 YML059C [cytoplasm] -> H+ [endoplasmic reticulum membrane] + oleate [endoplasmic reticulum membrane] + 1-acylglycerophosphocholine (18:1) [endoplasmic reticulum membrane]
   Genes: NTE1 [YML059C]

1903. phosphatidylcholine (1-18:1, 2-18:1) [endoplasmic reticulum membrane] SLIME rxn
   phosphatidylcholine (1-18:1, 2-18:1) [endoplasmic reticulum membrane] -> 0.564934 C18:1 chain [cytoplasm] + 0.770127 phosphatidylcholine backbone [endoplasmic reticulum membrane]

1904. phosphatidylcholine (1-18:1, 2-18:1) transport, ER membrane-lipid particle
   phosphatidylcholine (1-18:1, 2-18:1) [endoplasmic reticulum membrane] <-> phosphatidylcholine (1-18:1, 2-18:1) [lipid particle]

1905. PC phospholipase A2 (1-18:1, 2-18:1), lipid particle
   H2O [lipid particle] + phosphatidylcholine (1-18:1, 2-18:1) [lipid particle] + 6.6334e-05 YKR089C [cytoplasm] -> oleate [lipid particle] + H+ [lipid particle] + 1-acylglycerophosphocholine (18:1) [lipid particle]
   Genes: TGL4 [YKR089C]

1906. phosphatidylcholine (1-18:1, 2-18:1) transport, ER membrane-mitochondrial membrane
   phosphatidylcholine (1-18:1, 2-18:1) [endoplasmic reticulum membrane] <-> phosphatidylcholine (1-18:1, 2-18:1) [mitochondrial membrane]

1907. MLCL (2-16:1, 3-16:0, 4-16:1):PC (1-18:1, 2-18:1) acyltransferase, mitochondrial membrane
   monolysocardiolipin (2-16:1, 3-16:0, 4-16:1) [mitochondrial membrane] + phosphatidylcholine (1-18:1, 2-18:1) [mitochondrial membrane] + 4.42031e-05 YPR140W [cytoplasm] -> cardiolipin (1-18:1, 2-16:1, 3-16:0, 4-16:1) [mitochondrial membrane] + 1-acylglycerophosphocholine (18:1) [mitochondrial membrane]
   Genes: TAZ1 [YPR140W]

1908. MLCL (2-16:1, 3-18:0, 4-16:1):PC (1-18:1, 2-18:1) acyltransferase, mitochondrial membrane
   monolysocardiolipin (2-16:1, 3-18:0, 4-16:1) [mitochondrial membrane] + phosphatidylcholine (1-18:1, 2-18:1) [mitochondrial membrane] + 7.34002e-05 YPR140W [cytoplasm] -> cardiolipin (1-18:1, 2-16:1, 3-18:0, 4-16:1) [mitochondrial membrane] + 1-acylglycerophosphocholine (18:1) [mitochondrial membrane]
   Genes: TAZ1 [YPR140W]

1909. MLCL (2-16:1, 3-18:1, 4-16:1):PC (1-18:1, 2-18:1) acyltransferase, mitochondrial membrane
   monolysocardiolipin (2-16:1, 3-18:1, 4-16:1) [mitochondrial membrane] + phosphatidylcholine (1-18:1, 2-18:1) [mitochondrial membrane] + 4.84746e-05 YPR140W [cytoplasm] -> cardiolipin (1-18:1, 2-16:1, 3-18:1, 4-16:1) [mitochondrial membrane] + 1-acylglycerophosphocholine (18:1) [mitochondrial membrane]
   Genes: TAZ1 [YPR140W]

1910. MLCL (2-16:1, 3-16:0, 4-18:1):PC (1-18:1, 2-18:1) acyltransferase, mitochondrial membrane
   monolysocardiolipin (2-16:1, 3-16:0, 4-18:1) [mitochondrial membrane] + phosphatidylcholine (1-18:1, 2-18:1) [mitochondrial membrane] + 0.00024048 YPR140W [cytoplasm] -> cardiolipin (1-18:1, 2-16:1, 3-16:0, 4-18:1) [mitochondrial membrane] + 1-acylglycerophosphocholine (18:1) [mitochondrial membrane]
   Genes: TAZ1 [YPR140W]

1911. MLCL (2-16:1, 3-16:1, 4-18:1):PC (1-18:1, 2-18:1) acyltransferase, mitochondrial membrane
   monolysocardiolipin (2-16:1, 3-16:1, 4-18:1) [mitochondrial membrane] + phosphatidylcholine (1-18:1, 2-18:1) [mitochondrial membrane] + 4.38516e-05 YPR140W [cytoplasm] -> cardiolipin (1-18:1, 2-16:1, 3-16:1, 4-18:1) [mitochondrial membrane] + 1-acylglycerophosphocholine (18:1) [mitochondrial membrane]
   Genes: TAZ1 [YPR140W]

1912. MLCL (2-18:1, 3-16:0, 4-16:1):PC (1-18:1, 2-18:1) acyltransferase, mitochondrial membrane
   monolysocardiolipin (2-18:1, 3-16:0, 4-16:1) [mitochondrial membrane] + phosphatidylcholine (1-18:1, 2-18:1) [mitochondrial membrane] + 3.68948e-05 YPR140W [cytoplasm] -> 1-acylglycerophosphocholine (18:1) [mitochondrial membrane] + cardiolipin (1-18:1, 2-18:1, 3-16:0, 4-16:1) [mitochondrial membrane]
   Genes: TAZ1 [YPR140W]

1913. MLCL (2-18:1, 3-16:1, 4-16:1):PC (1-18:1, 2-18:1) acyltransferase, mitochondrial membrane
   monolysocardiolipin (2-18:1, 3-16:1, 4-16:1) [mitochondrial membrane] + phosphatidylcholine (1-18:1, 2-18:1) [mitochondrial membrane] + 0.000280283 YPR140W [cytoplasm] -> 1-acylglycerophosphocholine (18:1) [mitochondrial membrane] + cardiolipin (1-18:1, 2-18:1, 3-16:1, 4-16:1) [mitochondrial membrane]
   Genes: TAZ1 [YPR140W]

1914. MLCL (2-18:1, 3-18:0, 4-16:1):PC (1-18:1, 2-18:1) acyltransferase, mitochondrial membrane
   monolysocardiolipin (2-18:1, 3-18:0, 4-16:1) [mitochondrial membrane] + phosphatidylcholine (1-18:1, 2-18:1) [mitochondrial membrane] + 5.71025e-05 YPR140W [cytoplasm] -> 1-acylglycerophosphocholine (18:1) [mitochondrial membrane] + cardiolipin (1-18:1, 2-18:1, 3-18:0, 4-16:1) [mitochondrial membrane]
   Genes: TAZ1 [YPR140W]

1915. MLCL (2-18:1, 3-18:1, 4-16:1):PC (1-18:1, 2-18:1) acyltransferase, mitochondrial membrane
   monolysocardiolipin (2-18:1, 3-18:1, 4-16:1) [mitochondrial membrane] + phosphatidylcholine (1-18:1, 2-18:1) [mitochondrial membrane] + 0.00026988 YPR140W [cytoplasm] -> 1-acylglycerophosphocholine (18:1) [mitochondrial membrane] + cardiolipin (1-18:1, 2-18:1, 3-18:1, 4-16:1) [mitochondrial membrane]
   Genes: TAZ1 [YPR140W]

1916. MLCL (2-18:1, 3-16:0, 4-18:1):PC (1-18:1, 2-18:1) acyltransferase, mitochondrial membrane
   monolysocardiolipin (2-18:1, 3-16:0, 4-18:1) [mitochondrial membrane] + phosphatidylcholine (1-18:1, 2-18:1) [mitochondrial membrane] + 0.000218994 YPR140W [cytoplasm] -> 1-acylglycerophosphocholine (18:1) [mitochondrial membrane] + cardiolipin (1-18:1, 2-18:1, 3-16:0, 4-18:1) [mitochondrial membrane]
   Genes: TAZ1 [YPR140W]

1917. MLCL (2-18:1, 3-16:1, 4-18:1):PC (1-18:1, 2-18:1) acyltransferase, mitochondrial membrane
   monolysocardiolipin (2-18:1, 3-16:1, 4-18:1) [mitochondrial membrane] + phosphatidylcholine (1-18:1, 2-18:1) [mitochondrial membrane] + 0.000453779 YPR140W [cytoplasm] -> 1-acylglycerophosphocholine (18:1) [mitochondrial membrane] + cardiolipin (1-18:1, 2-18:1, 3-16:1, 4-18:1) [mitochondrial membrane]
   Genes: TAZ1 [YPR140W]

1918. MLCL (1-16:0, 2-16:1, 4-16:1):PC (1-18:1, 2-18:1) acyltransferase, mitochondrial membrane
   monolysocardiolipin (1-16:0, 2-16:1, 4-16:1) [mitochondrial membrane] + phosphatidylcholine (1-18:1, 2-18:1) [mitochondrial membrane] + 0.000252471 YPR140W [cytoplasm] -> cardiolipin (1-16:0, 2-16:1, 3-18:1, 4-16:1) [mitochondrial membrane] + 1-acylglycerophosphocholine (18:1) [mitochondrial membrane]
   Genes: TAZ1 [YPR140W]

1919. MLCL (1-16:0, 2-16:1, 4-18:1):PC (1-18:1, 2-18:1) acyltransferase, mitochondrial membrane
   monolysocardiolipin (1-16:0, 2-16:1, 4-18:1) [mitochondrial membrane] + phosphatidylcholine (1-18:1, 2-18:1) [mitochondrial membrane] + 5.21148e-05 YPR140W [cytoplasm] -> 1-acylglycerophosphocholine (18:1) [mitochondrial membrane] + cardiolipin (1-16:0, 2-16:1, 3-18:1, 4-18:1) [mitochondrial membrane]
   Genes: TAZ1 [YPR140W]

1920. MLCL (1-16:1, 2-16:1, 4-18:1):PC (1-18:1, 2-18:1) acyltransferase, mitochondrial membrane
   monolysocardiolipin (1-16:1, 2-16:1, 4-18:1) [mitochondrial membrane] + phosphatidylcholine (1-18:1, 2-18:1) [mitochondrial membrane] + 0.000194738 YPR140W [cytoplasm] -> 1-acylglycerophosphocholine (18:1) [mitochondrial membrane] + cardiolipin (1-16:1, 2-16:1, 3-18:1, 4-18:1) [mitochondrial membrane]
   Genes: TAZ1 [YPR140W]

1921. MLCL (1-18:0, 2-16:1, 4-16:1):PC (1-18:1, 2-18:1) acyltransferase, mitochondrial membrane
   monolysocardiolipin (1-18:0, 2-16:1, 4-16:1) [mitochondrial membrane] + phosphatidylcholine (1-18:1, 2-18:1) [mitochondrial membrane] + 0.000275905 YPR140W [cytoplasm] -> cardiolipin (1-18:0, 2-16:1, 3-18:1, 4-16:1) [mitochondrial membrane] + 1-acylglycerophosphocholine (18:1) [mitochondrial membrane]
   Genes: TAZ1 [YPR140W]

1922. MLCL (1-18:0, 2-16:1, 4-18:1):PC (1-18:1, 2-18:1) acyltransferase, mitochondrial membrane
   monolysocardiolipin (1-18:0, 2-16:1, 4-18:1) [mitochondrial membrane] + phosphatidylcholine (1-18:1, 2-18:1) [mitochondrial membrane] + 0.000682466 YPR140W [cytoplasm] -> 1-acylglycerophosphocholine (18:1) [mitochondrial membrane] + cardiolipin (1-18:0, 2-16:1, 3-18:1, 4-18:1) [mitochondrial membrane]
   Genes: TAZ1 [YPR140W]

1923. MLCL (1-18:1, 2-16:1, 4-16:1):PC (1-18:1, 2-18:1) acyltransferase, mitochondrial membrane
   monolysocardiolipin (1-18:1, 2-16:1, 4-16:1) [mitochondrial membrane] + phosphatidylcholine (1-18:1, 2-18:1) [mitochondrial membrane] + 0.000101101 YPR140W [cytoplasm] -> cardiolipin (1-18:1, 2-16:1, 3-18:1, 4-16:1) [mitochondrial membrane] + 1-acylglycerophosphocholine (18:1) [mitochondrial membrane]
   Genes: TAZ1 [YPR140W]

1924. MLCL (1-18:1, 2-16:1, 4-18:1):PC (1-18:1, 2-18:1) acyltransferase, mitochondrial membrane
   monolysocardiolipin (1-18:1, 2-16:1, 4-18:1) [mitochondrial membrane] + phosphatidylcholine (1-18:1, 2-18:1) [mitochondrial membrane] + 9.10021e-05 YPR140W [cytoplasm] -> 1-acylglycerophosphocholine (18:1) [mitochondrial membrane] + cardiolipin (1-18:1, 2-16:1, 3-18:1, 4-18:1) [mitochondrial membrane]
   Genes: TAZ1 [YPR140W]

1925. MLCL (1-16:0, 2-18:1, 4-16:1):PC (1-18:1, 2-18:1) acyltransferase, mitochondrial membrane
   monolysocardiolipin (1-16:0, 2-18:1, 4-16:1) [mitochondrial membrane] + phosphatidylcholine (1-18:1, 2-18:1) [mitochondrial membrane] + 0.000211363 YPR140W [cytoplasm] -> cardiolipin (1-16:0, 2-18:1, 3-18:1, 4-16:1) [mitochondrial membrane] + 1-acylglycerophosphocholine (18:1) [mitochondrial membrane]
   Genes: TAZ1 [YPR140W]

1926. MLCL (1-16:0, 2-18:1, 4-18:1):PC (1-18:1, 2-18:1) acyltransferase, mitochondrial membrane
   monolysocardiolipin (1-16:0, 2-18:1, 4-18:1) [mitochondrial membrane] + phosphatidylcholine (1-18:1, 2-18:1) [mitochondrial membrane] + 7.5987e-05 YPR140W [cytoplasm] -> 1-acylglycerophosphocholine (18:1) [mitochondrial membrane] + cardiolipin (1-16:0, 2-18:1, 3-18:1, 4-18:1) [mitochondrial membrane]
   Genes: TAZ1 [YPR140W]

1927. MLCL (1-16:1, 2-18:1, 4-16:1):PC (1-18:1, 2-18:1) acyltransferase, mitochondrial membrane
   monolysocardiolipin (1-16:1, 2-18:1, 4-16:1) [mitochondrial membrane] + phosphatidylcholine (1-18:1, 2-18:1) [mitochondrial membrane] + 0.000282374 YPR140W [cytoplasm] -> cardiolipin (1-16:1, 2-18:1, 3-18:1, 4-16:1) [mitochondrial membrane] + 1-acylglycerophosphocholine (18:1) [mitochondrial membrane]
   Genes: TAZ1 [YPR140W]

1928. MLCL (1-16:1, 2-18:1, 4-18:1):PC (1-18:1, 2-18:1) acyltransferase, mitochondrial membrane
   monolysocardiolipin (1-16:1, 2-18:1, 4-18:1) [mitochondrial membrane] + phosphatidylcholine (1-18:1, 2-18:1) [mitochondrial membrane] + 0.000231159 YPR140W [cytoplasm] -> 1-acylglycerophosphocholine (18:1) [mitochondrial membrane] + cardiolipin (1-16:1, 2-18:1, 3-18:1, 4-18:1) [mitochondrial membrane]
   Genes: TAZ1 [YPR140W]

1929. phosphatidylcholine (1-18:1, 2-18:1) transport, ER membrane-cell envelope
   phosphatidylcholine (1-18:1, 2-18:1) [endoplasmic reticulum membrane] <-> phosphatidylcholine (1-18:1, 2-18:1) [cell envelope]

1930. PC phospholipase B (1-18:1, 2-18:1), cell envelope
   H2O [cell envelope] + phosphatidylcholine (1-18:1, 2-18:1) [cell envelope] + 4.46812e-05 YMR008C [cytoplasm] -> H+ [cell envelope] + 1-acylglycerophosphocholine (18:1) [cell envelope] + oleate [cell envelope]
   Genes: PLB1 [YMR008C]

1931. PC phospholipase D (1-18:1, 2-18:1), cell envelope
   H+ [cell envelope] + H2O [cell envelope] + phosphatidylcholine (1-18:1, 2-18:1) [cell envelope] + 6.17521e-05 YKR031C [cytoplasm] -> choline [cell envelope] + phosphatidate (1-18:1, 2-18:1) [cell envelope]
   Genes: SPO14 [YKR031C]

1932. PC (1-16:0, 2-18:1) diacylglycerol (1-16:0, 2-16:1) acyltransferase, ER membrane
   diglyceride (1-16:0, 2-16:1) [endoplasmic reticulum membrane] + phosphatidylcholine (1-16:0, 2-18:1) [endoplasmic reticulum membrane] + 1.43453e-05 YNR008W [cytoplasm] -> triglyceride (1-16:0, 2-16:1, 3-18:1) [endoplasmic reticulum membrane] + 1-acylglycerophosphocholine (16:0) [endoplasmic reticulum membrane]
   Genes: LRO1 [YNR008W]

1933. PC (1-16:0, 2-18:1) diacylglycerol (1-16:1, 2-16:1) acyltransferase, ER membrane
   diglyceride (1-16:1, 2-16:1) [endoplasmic reticulum membrane] + phosphatidylcholine (1-16:0, 2-18:1) [endoplasmic reticulum membrane] + 2.06798e-05 YNR008W [cytoplasm] -> triglyceride (1-16:1, 2-16:1, 3-18:1) [endoplasmic reticulum membrane] + 1-acylglycerophosphocholine (16:0) [endoplasmic reticulum membrane]
   Genes: LRO1 [YNR008W]

1934. PC (1-16:0, 2-18:1) diacylglycerol (1-18:0, 2-16:1) acyltransferase, ER membrane
   diglyceride (1-18:0, 2-16:1) [endoplasmic reticulum membrane] + phosphatidylcholine (1-16:0, 2-18:1) [endoplasmic reticulum membrane] + 3.18299e-05 YNR008W [cytoplasm] -> triglyceride (1-18:0, 2-16:1, 3-18:1) [endoplasmic reticulum membrane] + 1-acylglycerophosphocholine (16:0) [endoplasmic reticulum membrane]
   Genes: LRO1 [YNR008W]

1935. PC (1-16:0, 2-18:1) diacylglycerol (1-18:1, 2-16:1) acyltransferase, ER membrane
   diglyceride (1-18:1, 2-16:1) [endoplasmic reticulum membrane] + phosphatidylcholine (1-16:0, 2-18:1) [endoplasmic reticulum membrane] + 2.08676e-05 YNR008W [cytoplasm] -> triglyceride (1-18:1, 2-16:1, 3-18:1) [endoplasmic reticulum membrane] + 1-acylglycerophosphocholine (16:0) [endoplasmic reticulum membrane]
   Genes: LRO1 [YNR008W]

1936. PC (1-16:0, 2-18:1) diacylglycerol (1-16:0, 2-18:1) acyltransferase, ER membrane
   diglyceride (1-16:0, 2-18:1) [endoplasmic reticulum membrane] + phosphatidylcholine (1-16:0, 2-18:1) [endoplasmic reticulum membrane] + 0.000100595 YNR008W [cytoplasm] -> triglyceride (1-16:0, 2-18:1, 3-18:1) [endoplasmic reticulum membrane] + 1-acylglycerophosphocholine (16:0) [endoplasmic reticulum membrane]
   Genes: LRO1 [YNR008W]

1937. PC (1-16:0, 2-18:1) diacylglycerol (1-16:1, 2-18:1) acyltransferase, ER membrane
   diglyceride (1-16:1, 2-18:1) [endoplasmic reticulum membrane] + phosphatidylcholine (1-16:0, 2-18:1) [endoplasmic reticulum membrane] + 3.12851e-05 YNR008W [cytoplasm] -> triglyceride (1-16:1, 2-18:1, 3-18:1) [endoplasmic reticulum membrane] + 1-acylglycerophosphocholine (16:0) [endoplasmic reticulum membrane]
   Genes: LRO1 [YNR008W]

1938. phosphatidylcholine (1-16:0, 2-18:1) [endoplasmic reticulum membrane] SLIME rxn
   phosphatidylcholine (1-16:0, 2-18:1) [endoplasmic reticulum membrane] -> 0.256429 C16:0 chain [cytoplasm] + 0.282467 C18:1 chain [cytoplasm] + 0.760089 phosphatidylcholine backbone [endoplasmic reticulum membrane]

1939. phosphatidylcholine (1-16:0, 2-18:1) transport, ER membrane-lipid particle
   phosphatidylcholine (1-16:0, 2-18:1) [endoplasmic reticulum membrane] <-> phosphatidylcholine (1-16:0, 2-18:1) [lipid particle]

1940. phosphatidylcholine (1-16:0, 2-18:1) transport, ER membrane-mitochondrial membrane
   phosphatidylcholine (1-16:0, 2-18:1) [endoplasmic reticulum membrane] <-> phosphatidylcholine (1-16:0, 2-18:1) [mitochondrial membrane]

1941. phosphatidylcholine (1-16:0, 2-18:1) transport, ER membrane-cell envelope
   phosphatidylcholine (1-16:0, 2-18:1) [endoplasmic reticulum membrane] <-> phosphatidylcholine (1-16:0, 2-18:1) [cell envelope]

1942. PC (1-16:1, 2-16:1) diacylglycerol (1-16:1, 2-18:1) acyltransferase, ER membrane
   diglyceride (1-16:1, 2-18:1) [endoplasmic reticulum membrane] + phosphatidylcholine (1-16:1, 2-16:1) [endoplasmic reticulum membrane] + 0.000206313 YNR008W [cytoplasm] -> triglyceride (1-16:1, 2-18:1, 3-16:1) [endoplasmic reticulum membrane] + 1-acylglycerophosphocholine (16:1) [endoplasmic reticulum membrane]
   Genes: LRO1 [YNR008W]

1943. PC (1-18:0, 2-16:1) diacylglycerol (1-16:1, 2-18:1) acyltransferase, ER membrane
   diglyceride (1-16:1, 2-18:1) [endoplasmic reticulum membrane] + phosphatidylcholine (1-18:0, 2-16:1) [endoplasmic reticulum membrane] + 9.24482e-05 YNR008W [cytoplasm] -> triglyceride (1-16:1, 2-18:1, 3-16:1) [endoplasmic reticulum membrane] + 1-acylglycerophosphocholine (18:0) [endoplasmic reticulum membrane]
   Genes: LRO1 [YNR008W]

1944. PC (1-18:1, 2-16:1) diacylglycerol (1-16:1, 2-18:1) acyltransferase, ER membrane
   diglyceride (1-16:1, 2-18:1) [endoplasmic reticulum membrane] + phosphatidylcholine (1-18:1, 2-16:1) [endoplasmic reticulum membrane] + 4.51976e-05 YNR008W [cytoplasm] -> triglyceride (1-16:1, 2-18:1, 3-16:1) [endoplasmic reticulum membrane] + 1-acylglycerophosphocholine (18:1) [endoplasmic reticulum membrane]
   Genes: LRO1 [YNR008W]

1945. diglyceride (1-16:1, 2-18:1) transport, cytoplasm-ER membrane
   diglyceride (1-16:1, 2-18:1) [cytoplasm] <-> diglyceride (1-16:1, 2-18:1) [endoplasmic reticulum membrane]

1946. diglyceride (1-16:1, 2-18:1) [endoplasmic reticulum membrane] SLIME rxn
   diglyceride (1-16:1, 2-18:1) [endoplasmic reticulum membrane] -> 0.254413 C16:1 chain [cytoplasm] + 0.282467 C18:1 chain [cytoplasm] + 0.592944 diglyceride backbone [endoplasmic reticulum membrane]

1947. PC (1-16:1, 2-16:1) diacylglycerol (1-18:1, 2-16:1) acyltransferase, ER membrane
   diglyceride (1-18:1, 2-16:1) [endoplasmic reticulum membrane] + phosphatidylcholine (1-16:1, 2-16:1) [endoplasmic reticulum membrane] + 0.000124458 YNR008W [cytoplasm] -> triglyceride (1-18:1, 2-16:1, 3-16:1) [endoplasmic reticulum membrane] + 1-acylglycerophosphocholine (16:1) [endoplasmic reticulum membrane]
   Genes: LRO1 [YNR008W]

1948. PC (1-18:0, 2-16:1) diacylglycerol (1-18:1, 2-16:1) acyltransferase, ER membrane
   diglyceride (1-18:1, 2-16:1) [endoplasmic reticulum membrane] + phosphatidylcholine (1-18:0, 2-16:1) [endoplasmic reticulum membrane] + 2.85506e-05 YNR008W [cytoplasm] -> triglyceride (1-18:1, 2-16:1, 3-16:1) [endoplasmic reticulum membrane] + 1-acylglycerophosphocholine (18:0) [endoplasmic reticulum membrane]
   Genes: LRO1 [YNR008W]

1949. diglyceride (1-18:1, 2-16:1) transport, cytoplasm-ER membrane
   diglyceride (1-18:1, 2-16:1) [cytoplasm] <-> diglyceride (1-18:1, 2-16:1) [endoplasmic reticulum membrane]

1950. diglyceride (1-18:1, 2-16:1) [endoplasmic reticulum membrane] SLIME rxn
   diglyceride (1-18:1, 2-16:1) [endoplasmic reticulum membrane] -> 0.254413 C16:1 chain [cytoplasm] + 0.282467 C18:1 chain [cytoplasm] + 0.592944 diglyceride backbone [endoplasmic reticulum membrane]

1951. PC (1-18:1, 2-16:1) diacylglycerol (1-16:0, 2-18:1) acyltransferase, ER membrane
   diglyceride (1-16:0, 2-18:1) [endoplasmic reticulum membrane] + phosphatidylcholine (1-18:1, 2-16:1) [endoplasmic reticulum membrane] + 4.07739e-05 YNR008W [cytoplasm] -> triglyceride (1-16:0, 2-18:1, 3-16:1) [endoplasmic reticulum membrane] + 1-acylglycerophosphocholine (18:1) [endoplasmic reticulum membrane]
   Genes: LRO1 [YNR008W]

1952. PC phospholipase B (1-18:1, 2-16:1), ER membrane
   H2O [endoplasmic reticulum membrane] + phosphatidylcholine (1-18:1, 2-16:1) [endoplasmic reticulum membrane] + 0.000127346 YML059C [cytoplasm] -> H+ [endoplasmic reticulum membrane] + palmitoleate [endoplasmic reticulum membrane] + 1-acylglycerophosphocholine (18:1) [endoplasmic reticulum membrane]
   Genes: NTE1 [YML059C]

1953. phosphatidylcholine (1-18:1, 2-16:1) [endoplasmic reticulum membrane] SLIME rxn
   phosphatidylcholine (1-18:1, 2-16:1) [endoplasmic reticulum membrane] -> 0.254413 C16:1 chain [cytoplasm] + 0.282467 C18:1 chain [cytoplasm] + 0.742074 phosphatidylcholine backbone [endoplasmic reticulum membrane]

1954. phosphatidylcholine (1-18:1, 2-16:1) transport, ER membrane-lipid particle
   phosphatidylcholine (1-18:1, 2-16:1) [endoplasmic reticulum membrane] <-> phosphatidylcholine (1-18:1, 2-16:1) [lipid particle]

1955. PC phospholipase A2 (1-18:1, 2-16:1), lipid particle
   H2O [lipid particle] + phosphatidylcholine (1-18:1, 2-16:1) [lipid particle] + 0.000544829 YKR089C [cytoplasm] -> palmitoleate [lipid particle] + H+ [lipid particle] + 1-acylglycerophosphocholine (18:1) [lipid particle]
   Genes: TGL4 [YKR089C]

1956. phosphatidylcholine (1-18:1, 2-16:1) transport, ER membrane-cell envelope
   phosphatidylcholine (1-18:1, 2-16:1) [endoplasmic reticulum membrane] <-> phosphatidylcholine (1-18:1, 2-16:1) [cell envelope]

1957. PC phospholipase B (1-18:1, 2-16:1), cell envelope
   H2O [cell envelope] + phosphatidylcholine (1-18:1, 2-16:1) [cell envelope] + 9.83492e-06 YMR008C [cytoplasm] -> H+ [cell envelope] + palmitoleate [cell envelope] + 1-acylglycerophosphocholine (18:1) [cell envelope]
   Genes: PLB1 [YMR008C]

1958. PC phospholipase D (1-18:1, 2-16:1), cell envelope
   H+ [cell envelope] + H2O [cell envelope] + phosphatidylcholine (1-18:1, 2-16:1) [cell envelope] + 4.23885e-05 YKR031C [cytoplasm] -> choline [cell envelope] + phosphatidate (1-18:1, 2-16:1) [cell envelope]
   Genes: SPO14 [YKR031C]

1959. diglyceride (1-18:0, 2-16:1) transport, cytoplasm-ER membrane
   diglyceride (1-18:0, 2-16:1) [cytoplasm] <-> diglyceride (1-18:0, 2-16:1) [endoplasmic reticulum membrane]

1960. diglyceride (1-18:0, 2-16:1) [endoplasmic reticulum membrane] SLIME rxn
   diglyceride (1-18:0, 2-16:1) [endoplasmic reticulum membrane] -> 0.284483 C18:0 chain [cytoplasm] + 0.254413 C16:1 chain [cytoplasm] + 0.59496 diglyceride backbone [endoplasmic reticulum membrane]

1961. PC (1-18:0, 2-16:1) diacylglycerol (1-16:0, 2-18:1) acyltransferase, ER membrane
   diglyceride (1-16:0, 2-18:1) [endoplasmic reticulum membrane] + phosphatidylcholine (1-18:0, 2-16:1) [endoplasmic reticulum membrane] + 2.30079e-05 YNR008W [cytoplasm] -> triglyceride (1-16:0, 2-18:1, 3-16:1) [endoplasmic reticulum membrane] + 1-acylglycerophosphocholine (18:0) [endoplasmic reticulum membrane]
   Genes: LRO1 [YNR008W]

1962. PC phospholipase B (1-18:0, 2-16:1), ER membrane
   H2O [endoplasmic reticulum membrane] + phosphatidylcholine (1-18:0, 2-16:1) [endoplasmic reticulum membrane] + 0.000125563 YML059C [cytoplasm] -> H+ [endoplasmic reticulum membrane] + palmitoleate [endoplasmic reticulum membrane] + 1-acylglycerophosphocholine (18:0) [endoplasmic reticulum membrane]
   Genes: NTE1 [YML059C]

1963. phosphatidylcholine (1-18:0, 2-16:1) [endoplasmic reticulum membrane] SLIME rxn
   phosphatidylcholine (1-18:0, 2-16:1) [endoplasmic reticulum membrane] -> 0.284483 C18:0 chain [cytoplasm] + 0.254413 C16:1 chain [cytoplasm] + 0.744089 phosphatidylcholine backbone [endoplasmic reticulum membrane]

1964. phosphatidylcholine (1-18:0, 2-16:1) transport, ER membrane-lipid particle
   phosphatidylcholine (1-18:0, 2-16:1) [endoplasmic reticulum membrane] <-> phosphatidylcholine (1-18:0, 2-16:1) [lipid particle]

1965. PC phospholipase A2 (1-18:0, 2-16:1), lipid particle
   H2O [lipid particle] + phosphatidylcholine (1-18:0, 2-16:1) [lipid particle] + 0.00024265 YKR089C [cytoplasm] -> palmitoleate [lipid particle] + H+ [lipid particle] + 1-acylglycerophosphocholine (18:0) [lipid particle]
   Genes: TGL4 [YKR089C]

1966. phosphatidylcholine (1-18:0, 2-16:1) transport, ER membrane-cell envelope
   phosphatidylcholine (1-18:0, 2-16:1) [endoplasmic reticulum membrane] <-> phosphatidylcholine (1-18:0, 2-16:1) [cell envelope]

1967. PC phospholipase B (1-18:0, 2-16:1), cell envelope
   H2O [cell envelope] + phosphatidylcholine (1-18:0, 2-16:1) [cell envelope] + 0.000197438 YMR008C [cytoplasm] -> H+ [cell envelope] + palmitoleate [cell envelope] + 1-acylglycerophosphocholine (18:0) [cell envelope]
   Genes: PLB1 [YMR008C]

1968. PC phospholipase D (1-18:0, 2-16:1), cell envelope
   H+ [cell envelope] + H2O [cell envelope] + phosphatidylcholine (1-18:0, 2-16:1) [cell envelope] + 0.000160489 YKR031C [cytoplasm] -> choline [cell envelope] + phosphatidate (1-18:0, 2-16:1) [cell envelope]
   Genes: SPO14 [YKR031C]

1969. PC (1-16:1, 2-16:1) diacylglycerol (1-16:0, 2-18:1) acyltransferase, ER membrane
   diglyceride (1-16:0, 2-18:1) [endoplasmic reticulum membrane] + phosphatidylcholine (1-16:1, 2-16:1) [endoplasmic reticulum membrane] + 4.07967e-05 YNR008W [cytoplasm] -> triglyceride (1-16:0, 2-18:1, 3-16:1) [endoplasmic reticulum membrane] + 1-acylglycerophosphocholine (16:1) [endoplasmic reticulum membrane]
   Genes: LRO1 [YNR008W]

1970. phosphatidylcholine (1-16:1, 2-16:1) [endoplasmic reticulum membrane] SLIME rxn
   phosphatidylcholine (1-16:1, 2-16:1) [endoplasmic reticulum membrane] -> 0.508826 C16:1 chain [cytoplasm] + 0.730019 phosphatidylcholine backbone [endoplasmic reticulum membrane]

1971. phosphatidylcholine (1-16:1, 2-16:1) transport, ER membrane-lipid particle
   phosphatidylcholine (1-16:1, 2-16:1) [endoplasmic reticulum membrane] <-> phosphatidylcholine (1-16:1, 2-16:1) [lipid particle]

1972. phosphatidylcholine (1-16:1, 2-16:1) transport, ER membrane-cell envelope
   phosphatidylcholine (1-16:1, 2-16:1) [endoplasmic reticulum membrane] <-> phosphatidylcholine (1-16:1, 2-16:1) [cell envelope]

1973. PE methyltransferase (1-18:1, 2-18:1), ER membrane
   S-adenosyl-L-methionine [endoplasmic reticulum membrane] + phosphatidylethanolamine (1-18:1, 2-18:1) [endoplasmic reticulum membrane] + 6.61535e-05 YJR073C [cytoplasm] -> H+ [endoplasmic reticulum membrane] + S-adenosyl-L-homocysteine [endoplasmic reticulum membrane] + phosphatidyl-N-methylethanolamine (1-18:1, 2-18:1) [endoplasmic reticulum membrane]
   Genes: OPI3 [YJR073C]

1974. PE (1-18:1, 2-18:1) diacylglycerol (1-16:0, 2-16:1) acyltransferase, ER membrane
   diglyceride (1-16:0, 2-16:1) [endoplasmic reticulum membrane] + phosphatidylethanolamine (1-18:1, 2-18:1) [endoplasmic reticulum membrane] + 4.86919e-05 YNR008W [cytoplasm] -> triglyceride (1-16:0, 2-16:1, 3-18:1) [endoplasmic reticulum membrane] + 1-acylglycerophosphoethanolamine (18:1) [endoplasmic reticulum membrane]
   Genes: LRO1 [YNR008W]

1975. PE (1-18:1, 2-18:1) diacylglycerol (1-16:0, 2-18:1) acyltransferase, ER membrane
   diglyceride (1-16:0, 2-18:1) [endoplasmic reticulum membrane] + phosphatidylethanolamine (1-18:1, 2-18:1) [endoplasmic reticulum membrane] + 0.000129189 YNR008W [cytoplasm] -> triglyceride (1-16:0, 2-18:1, 3-18:1) [endoplasmic reticulum membrane] + 1-acylglycerophosphoethanolamine (18:1) [endoplasmic reticulum membrane]
   Genes: LRO1 [YNR008W]

1976. phosphatidylethanolamine (1-18:1, 2-18:1) [endoplasmic reticulum membrane] SLIME rxn
   phosphatidylethanolamine (1-18:1, 2-18:1) [endoplasmic reticulum membrane] -> 0.564934 C18:1 chain [cytoplasm] + 0.744046 phosphatidylethanolamine backbone [endoplasmic reticulum membrane]

1977. phosphatidylethanolamine (1-18:1, 2-18:1) transport, mitochondrial membrane-ER membrane
   phosphatidylethanolamine (1-18:1, 2-18:1) [mitochondrial membrane] <-> phosphatidylethanolamine (1-18:1, 2-18:1) [endoplasmic reticulum membrane]

1978. phosphatidylethanolamine (1-18:1, 2-18:1) transport, Golgi membrane-ER membrane
   phosphatidylethanolamine (1-18:1, 2-18:1) [endoplasmic reticulum membrane] -> phosphatidylethanolamine (1-18:1, 2-18:1) [Golgi membrane]
   Genes: DRS2 [YAL026C]

1979. phosphatidylethanolamine (1-18:1, 2-18:1) transport, Golgi membrane-ER membrane
   phosphatidylethanolamine (1-18:1, 2-18:1) [Golgi membrane] -> phosphatidylethanolamine (1-18:1, 2-18:1) [endoplasmic reticulum membrane]
   Genes: DRS2 [YAL026C]

1980. phosphatidylethanolamine (1-18:1, 2-18:1) transport, vacuolar membrane-ER membrane
   phosphatidylethanolamine (1-18:1, 2-18:1) [vacuolar membrane] <-> phosphatidylethanolamine (1-18:1, 2-18:1) [endoplasmic reticulum membrane]

1981. phosphatidylethanolamine (1-18:1, 2-18:1) transport, ER membrane-cell envelope
   phosphatidylethanolamine (1-18:1, 2-18:1) [endoplasmic reticulum membrane] -> phosphatidylethanolamine (1-18:1, 2-18:1) [cell envelope]
   Genes: DRS2 [YAL026C]

1982. phosphatidylethanolamine (1-18:1, 2-18:1) transport, ER membrane-cell envelope
   phosphatidylethanolamine (1-18:1, 2-18:1) [cell envelope] -> phosphatidylethanolamine (1-18:1, 2-18:1) [endoplasmic reticulum membrane]
   Genes: DRS2 [YAL026C]

1983. diglyceride (1-16:1, 2-16:1) transport, cytoplasm-ER membrane
   diglyceride (1-16:1, 2-16:1) [cytoplasm] <-> diglyceride (1-16:1, 2-16:1) [endoplasmic reticulum membrane]

1984. diglyceride (1-16:1, 2-16:1) [endoplasmic reticulum membrane] SLIME rxn
   diglyceride (1-16:1, 2-16:1) [endoplasmic reticulum membrane] -> 0.508826 C16:1 chain [cytoplasm] + 0.56489 diglyceride backbone [endoplasmic reticulum membrane]

1985. PE methyltransferase (1-16:1, 2-18:1), ER membrane
   S-adenosyl-L-methionine [endoplasmic reticulum membrane] + phosphatidylethanolamine (1-16:1, 2-18:1) [endoplasmic reticulum membrane] + 4.94778e-05 YJR073C [cytoplasm] -> H+ [endoplasmic reticulum membrane] + S-adenosyl-L-homocysteine [endoplasmic reticulum membrane] + phosphatidyl-N-methylethanolamine (1-16:1, 2-18:1) [endoplasmic reticulum membrane]
   Genes: OPI3 [YJR073C]

1986. PE (1-16:1, 2-18:1) diacylglycerol (1-16:0, 2-16:1) acyltransferase, ER membrane
   diglyceride (1-16:0, 2-16:1) [endoplasmic reticulum membrane] + phosphatidylethanolamine (1-16:1, 2-18:1) [endoplasmic reticulum membrane] + 1.35666e-05 YNR008W [cytoplasm] -> triglyceride (1-16:0, 2-16:1, 3-18:1) [endoplasmic reticulum membrane] + 1-acylglycerophosphoethanolamine (16:1) [endoplasmic reticulum membrane]
   Genes: LRO1 [YNR008W]

1987. PE (1-16:1, 2-18:1) diacylglycerol (1-16:0, 2-18:1) acyltransferase, ER membrane
   diglyceride (1-16:0, 2-18:1) [endoplasmic reticulum membrane] + phosphatidylethanolamine (1-16:1, 2-18:1) [endoplasmic reticulum membrane] + 0.000263418 YNR008W [cytoplasm] -> triglyceride (1-16:0, 2-18:1, 3-18:1) [endoplasmic reticulum membrane] + 1-acylglycerophosphoethanolamine (16:1) [endoplasmic reticulum membrane]
   Genes: LRO1 [YNR008W]

1988. phosphatidylethanolamine (1-16:1, 2-18:1) [endoplasmic reticulum membrane] SLIME rxn
   phosphatidylethanolamine (1-16:1, 2-18:1) [endoplasmic reticulum membrane] -> 0.254413 C16:1 chain [cytoplasm] + 0.282467 C18:1 chain [cytoplasm] + 0.715992 phosphatidylethanolamine backbone [endoplasmic reticulum membrane]

1989. phosphatidylethanolamine (1-16:1, 2-18:1) transport, mitochondrial membrane-ER membrane
   phosphatidylethanolamine (1-16:1, 2-18:1) [mitochondrial membrane] <-> phosphatidylethanolamine (1-16:1, 2-18:1) [endoplasmic reticulum membrane]

1990. phosphatidylethanolamine (1-16:1, 2-18:1) transport, Golgi membrane-ER membrane
   phosphatidylethanolamine (1-16:1, 2-18:1) [endoplasmic reticulum membrane] -> phosphatidylethanolamine (1-16:1, 2-18:1) [Golgi membrane]
   Genes: DRS2 [YAL026C]

1991. phosphatidylethanolamine (1-16:1, 2-18:1) transport, Golgi membrane-ER membrane
   phosphatidylethanolamine (1-16:1, 2-18:1) [Golgi membrane] -> phosphatidylethanolamine (1-16:1, 2-18:1) [endoplasmic reticulum membrane]
   Genes: DRS2 [YAL026C]

1992. phosphatidylethanolamine (1-16:1, 2-18:1) transport, vacuolar membrane-ER membrane
   phosphatidylethanolamine (1-16:1, 2-18:1) [vacuolar membrane] <-> phosphatidylethanolamine (1-16:1, 2-18:1) [endoplasmic reticulum membrane]

1993. phosphatidylethanolamine (1-16:1, 2-18:1) transport, ER membrane-cell envelope
   phosphatidylethanolamine (1-16:1, 2-18:1) [endoplasmic reticulum membrane] -> phosphatidylethanolamine (1-16:1, 2-18:1) [cell envelope]
   Genes: DRS2 [YAL026C]

1994. phosphatidylethanolamine (1-16:1, 2-18:1) transport, ER membrane-cell envelope
   phosphatidylethanolamine (1-16:1, 2-18:1) [cell envelope] -> phosphatidylethanolamine (1-16:1, 2-18:1) [endoplasmic reticulum membrane]
   Genes: DRS2 [YAL026C]

1995. PE methyltransferase (1-16:0, 2-18:1), ER membrane
   S-adenosyl-L-methionine [endoplasmic reticulum membrane] + phosphatidylethanolamine (1-16:0, 2-18:1) [endoplasmic reticulum membrane] + 0.000101916 YGR157W [cytoplasm] -> H+ [endoplasmic reticulum membrane] + S-adenosyl-L-homocysteine [endoplasmic reticulum membrane] + phosphatidyl-N-methylethanolamine (1-16:0, 2-18:1) [endoplasmic reticulum membrane]
   Genes: CHO2 [YGR157W]